# Polyketide sugar unit biosynthesis - Nitratidesulfovibrio vulgaris Hildenborough
KEGG pathway dvu00523
Organism: Nitratidesulfovibrio vulgaris Hildenborough (Prokaryotes > Bacteria > Thermodesulfobacteriota > Nitratidesulfovibrio)
The steps and any description are KEGG's general ones. This genome's genes are matched to them by orthology.
Class: Metabolism > Metabolism of terpenoids and polyketides

[dTDP-L-Rha biosynthesis, Glc-1P => dTDP-L-Rha (module M00793, complete in this genome)]
Step 1: D-Glucose 1-phosphate => dTDP-glucose. dTTP + D-Glucose 1-phosphate <=> Diphosphate + dTDP-glucose (R02328, EC 2.7.7.24). Catalysed by glucose-1-phosphate thymidylyltransferase: rfbA (DVU_0925).
Step 2: dTDP-glucose => dTDP-4-oxo-6-deoxy-D-glucose. dTDP-glucose <=> dTDP-4-oxo-6-deoxy-D-glucose + H2O (R06513, EC 4.2.1.46). Catalysed by dTDP-glucose 4,6-dehydratase: rfbB (DVU_1364).
Step 3: dTDP-4-oxo-6-deoxy-D-glucose <=> dTDP-4-dehydro-beta-L-rhamnose (R06514, EC 5.1.3.13). Catalysed by dTDP-4-dehydrorhamnose 3,5-epimerase: DVU_0074, rfbC (DVU_0698).
Step 4: dTDP-4-dehydro-beta-L-rhamnose => dTDP-L-rhamnose. dTDP-L-rhamnose + NADP+ <=> dTDP-4-dehydro-beta-L-rhamnose + NADPH + H+ (R02777, EC 1.1.1.133). Catalysed by dTDP-4-dehydrorhamnose reductase: rfbD (DVU_1363).

[Modules complete in this genome]
* dTDP-L-Rha biosynthesis, Glc-1P => dTDP-L-Rha (M00793)
